Glutamate metabolism in Escherichia coli (genome 562.13780)
Subsystem of BiGGr 562_13780, a genome-scale metabolic model of Escherichia coli (genome 562.13780). It holds 4 reactions and 6 genes.
The model file names no subsystems; reactions are grouped by the subsystem or pathway that their identifiers have in BiGG, VMH, KEGG or MetaCyc, so a group may be only a fragment of its pathway.

reaction | equation | compartment | EC | gene rule | PMID
glutaminase | L-glutamine + H2O => L-glutamate(1-) + ammonium | periplasm | 1.4.1.13, 1.4.7.1, 3.5.1.2 | COJAGOOJ_00310 | -
Glutamate Decarboxylase | L-glutamate(1-) + hydron => gamma-aminobutyric acid + CO2 | cytosol | 4.1.1.15 | COJAGOOJ_04281 or COJAGOOJ_01913 | -
glutamate synthase (NADPH) | 2-oxoglutarate(2-) + L-glutamine + hydron + NADPH(4-) => 2 L-glutamate(1-) + NADP(3-) | cytosol | 1.4.1.13 | COJAGOOJ_00057 and COJAGOOJ_00058 | -
glutamine synthetase | ATP(4-) + L-glutamate(1-) + ammonium => ADP(3-) + L-glutamine + hydron + phosphate | cytosol | 6.3.1.2 | COJAGOOJ_03897 | -